Nucleotide excision repair - Streptomyces sp. SM17
KEGG pathway stsm03420
Organism: Streptomyces sp. SM17 (Prokaryotes > Bacteria > Actinomycetota > Streptomyces)
Derived from the reference map by orthology, which does not show that the pathway is active here.
Only part of this genome's gene assignments is listed here.
Class: Genetic Information Processing > Replication and repair

[Genes]
  B9S66_23100: NAD-dependent DNA ligase LigA [K01972; EC 6.5.1.2]
